Organism: Bos taurus
Category: Metabolite Pathway / Metabolic
Propagated by homology from SMP0017486

## Summary
A triglyceride (TG, triacylglycerol, TAG, or triacylglyceride) is an ester derived from glycerol and three fatty acids. Triglycerides are the main constituents of body fat in humans and other animals, as well as vegetable fat. They are also present in the blood to enable the bidirectional transference of adipose fat and blood glucose from the liver, and are a major component of human skin oils. (Wikipedia) De novo biosynthesis of triglycerides is also known as the phosphatidic acid pathway, and it is mainly associated with the liver and adipose tissue. All membrane-localized enzymes are coloured dark green in the image. First, dihydroxyacetone phosphate (or glycerone phosphate) from glycolysis is used by the cytosolic enzyme glycerol-3-phosphate dehydrogenase [NAD(+)] to synthesize sn-glycerol 3-phosphate. Second, the mitochondrial outer membrane enzyme glycerol-3-phosphate acyltransferase esterifies an acyl-group to the sn-1 position of sn-glycerol 3-phosphate to form 1-acyl-sn-glycerol 3-phosphate (lysophosphatidic acid or LPA). The next three steps are localized to the endoplasmic reticulum membrane. The enzyme 1-acyl-sn-glycerol-3-phosphate acyltransferase converts LPA into phosphatidic acid (1,2-diacyl-sn-glycerol 3-phosphate) by esterifying an acyl-group to the sn-2 position of the glycerol backbone. Next, magnesium-dependent phosphatidate phosphatase catalyzes the conversion of phosphatidic acid into diacylglycerol. Last, the enzyme diacylglycerol O-acyltransferase synthesizes triacylglycerol from diacylglycerol and a fatty acyl-CoA.

## Reactions among these elements
1. Dihydroxyacetone phosphate + NADH => Glycerol 3-phosphate + NAD; enzyme: Glycerol-3-phosphate dehydrogenase [NAD(+)], cytoplasmic (GPD1)
2. Pentadecanoyl-CoA + Glycerol 3-phosphate => Coenzyme A + LysoPA(15:0/0:0); enzyme: Glycerol-3-phosphate acyltransferase (GNPAT), glycerol-3-phosphate acyltransferase
3. LysoPA(15:0/0:0) + Stearidonoyl-CoA => Coenzyme A + PA(15:0/18:4(6Z,9Z,12Z,15Z)); enzyme: 1-Acyl-sn-glycerol-3-phosphate acyltransferase (AGPAT1)
4. PA(15:0/18:4(6Z,9Z,12Z,15Z)) + Water => DG(15:0/18:4(6Z,9Z,12Z,15Z)/0:0) + Phosphate; enzyme: Phosphatidate phosphatase
5. DG(15:0/18:4(6Z,9Z,12Z,15Z)/0:0) + Stearoyl-CoA => TG(15:0/18:4(6Z,9Z,12Z,15Z)/18:0) + Coenzyme A; enzyme: Diacylglycerol O-acyltransferase

## Proteins
Glycerol-3-phosphate dehydrogenase [NAD(+)], cytoplasmic (GPD1, Q5EA88)

## Metabolites
Coenzyme A; DG(15:0/18:4(6Z,9Z,12Z,15Z)/0:0); Dihydroxyacetone phosphate; Glycerol 3-phosphate; Hydrogen Ion; LysoPA(15:0/0:0); NAD; NADH; PA(15:0/18:4(6Z,9Z,12Z,15Z)); Pentadecanoyl-CoA; Phosphate; Stearidonoyl-CoA; Stearoyl-CoA; TG(15:0/18:4(6Z,9Z,12Z,15Z)/18:0); Water

## References
PMID 16305752, PMID 16276094, PMID 11860120, PMID 19393038, PMID 11827942, PMID 12077321

Pathway: De Novo Triacylglycerol Biosynthesis TG(15:0/18:4(6Z,9Z,12Z,15Z)/18:0) (SMP0151707)